One subsystem of AGORA2 Streptococcus sanguinis SK405, a genome-scale metabolic model of Streptococcus sanguinis SK405, version 2.01: 6 reactions and 11 genes.

reaction | equation | compartment | EC | gene rule | PMID
2,2-iminodipropanoate:NAD+ oxidoreductase (L-alanine-forming) | Alanopine + H2O + NAD+ <-> L-alanine + H+ + NADH + Pyruvate | cytosol | - | metF [WP_002901421.1] | -
N-(D-1-carboxyethyl)-beta-alanine:NAD+ oxidoreductase(beta-alanine-forming) | beta-Alanopine + H2O + NAD+ <-> beta-alanine + H+ + NADH + Pyruvate | cytosol | - | HMPREF9390_RS03300 or HMPREF9390_RS06860 or WP_002900428.1 | -
beta-Alanyl-N(pai)-methyl-L-histidine hydrolase | Anserine + H2O <-> 3-Methylhistidine + beta-alanine | cytosol | - | HMPREF9390_RS09130 | -
N-Acetyl-beta-alanine amidohydrolase | H2O + N-Acetyl-beta-alanine <-> Acetate + beta-alanine | cytosol | - | HMPREF9390_RS01585 or WP_032909589.1 | -
Aminobutyraldehyde Dehydrogenase | 4-Aminobutanal + H2O + NAD+ -> 4-Aminobutanoate + 2 H+ + NADH | cytosol | 1.2.1.-, 1.2.1.19, 1.2.1.3 | WP_032910421.1 or HMPREF9390_RS07345 | -
beta-Alanyl-CoA cmmonia-lyase | beta-Alanyl-CoA <-> H+ + Ammonium + acryloyl-CoA(4-) | cytosol | - | HMPREF9390_RS02840 or argH [WP_002902164.1] | -

Subsystem: Beta-alanine metabolism